One subsystem of Lactobacillus rhamnosus strain HCT70 (Tjmoutinho/Lactobacillus), a genome-scale metabolic model of Lacticaseibacillus rhamnosus: 5 reactions and 6 genes.
The model file names no subsystems; reactions are grouped by the subsystem or pathway that their identifiers have in BiGG, VMH, KEGG or MetaCyc, so a group may be only a fragment of its pathway.

- H2O + Cys-Gly <=> Glycine + L-Cysteine in the cytosol. L-cysteinylglycine dipeptidase (EC 3.4.11.1, 3.4.11.2, 3.4.11.23), encoded by 47715_._207_._peg_._2683 or (47715_._207_._peg_._1504 or 47715_._207_._peg_._2025).
- ATP + L-Glutamate + L-Cysteine => ADP + Phosphate + H+ + gamma-Glutamylcysteine in the cytosol. L-Glutamate:L-cysteine gamma-ligase (ADP-forming) (EC 6.3.2.2), encoded by 47715_._207_._peg_._1744.
- L-Glutamate + Cys-Gly => H2O + GSH in the cytosol. glutathione gamma-glutamylaminopeptidase (EC 2.3.2.2, 3.4.19.13), no gene assigned.
- H2O2 + 2 GSH => 2 H2O + Oxidized glutathione in the cytosol. Glutathione:hydrogen-peroxide oxidoreductase (EC 1.11.1.9), encoded by 47715_._207_._peg_._2154 or 47715_._207_._peg_._2154.
- 2 GSH + H2S2O3 <=> H+ + Sulfite + Oxidized glutathione + H2S in the cytosol. Thiosulfate:thiol sulfurtransferase (EC 2.8.1.3), encoded by 47715_._207_._peg_._475.

Subsystem: Glutathione metabolism